One subsystem of SRR9205987.asm1 (Gibbons-Lab/2021_microbiome_course_data), a genome-scale metabolic model of an organism or community that the file does not name: 50 reactions and 35 genes.
The model file names no subsystems; reactions are grouped by the subsystem or pathway that their identifiers have in BiGG, VMH, KEGG or MetaCyc, so a group may be only a fragment of its pathway.

- Calcium [cytosol] + Sodium [periplasm] <-> Calcium [periplasm] + Sodium [cytosol]. Calcium / sodium antiporter (1:1), encoded by k141_3_58.
- ATP [cytosol] + Fe2+ [periplasm] + H2O [cytosol] -> ADP [cytosol] + Fe2+ [cytosol] + H+ [cytosol] + Phosphate [cytosol]. Iron (II) transport via ABC system (periplasm), encoded by k141_44_44 or (k141_63_110 and k141_78_113).
- 4 Fe2+ + 4 H+ + O2 -> 4 Iron (Fe3+) + 2 H2O in the cytosol. Ferroxidase (EC 1.16.3.1), encoded by k141_16_119.
- Fe2+ [periplasm] + H+ [periplasm] -> Fe2+ [cytosol] + H+ [cytosol]. Iron (II) transport in via proton symport (periplasm), encoded by k141_62_31.
- Fe2+ [periplasm] -> Fe2+ [cytosol]. Iron (+2) transport in via permease (no H+), encoded by k141_3_57.
- ATP [cytosol] + Fe(III)dicitrate [periplasm] + H2O [cytosol] -> ADP [cytosol] + 2 Citrate [cytosol] + Iron (Fe3+) [cytosol] + H+ [cytosol] + Phosphate [cytosol]. Iron transport from ferric-dicitrate via ABC system (periplasm), encoded by k141_35_195 or (k141_78_112 and k141_78_113).
- ATP [cytosol] + Fe-enterobactin [periplasm] + H2O [cytosol] -> ADP [cytosol] + Fe-enterobactin [cytosol] + H+ [cytosol] + Phosphate [cytosol]. Fe-enterobactin transport via ABC system (periplasm) (EC 3.6.3.34), encoded by k141_78_112 and k141_78_113.
- 2 Fe-enterobactin + Reduced FMN -> 2 Enterochelin + 2 Fe2+ + FMN C17H19N4O9P + 2 H+ in the cytosol. Fe-enterobactin reduction (Fe(III)-unloading), no gene assigned.
- Enterochelin [periplasm] + H+ [periplasm] -> Enterochelin [extracellular space] + H+ [cytosol]. Enterochelin transport (secretion periplasm), no gene assigned.
- 4 Fe2+ + 4 H+ + O2 -> 4 Iron (Fe3+) + 2 H2O in the periplasm. Ferroxidase (EC 1.16.3.1), no gene assigned.
- ATP [cytosol] + Iron (Fe3+) [periplasm] + H2O [cytosol] -> ADP [cytosol] + Iron (Fe3+) [cytosol] + H+ [cytosol] + Phosphate [cytosol]. Iron (III) transport via ABC system (periplasm to cytoplasm) (EC 3.6.3.30), encoded by k141_63_207 or (k141_35_195 and k141_63_207).
- ATP [cytosol] + H2O [cytosol] + Mercury charged 2 [cytosol] -> ADP [cytosol] + H+ [cytosol] + Mercury charged 2 [periplasm] + Phosphate [cytosol]. Mercury (Hg+2) ABC transporter (periplasm), encoded by k141_16_198 or k141_16_93.
- Magnesium [periplasm] -> Magnesium [cytosol]. Magnesium (+2) transport in via diffusion, encoded by k141_35_34.
- ATP [cytosol] + H2O [cytosol] + Magnesium [periplasm] -> ADP [cytosol] + H+ [cytosol] + Magnesium [cytosol] + Phosphate [cytosol]. Magnesium (Mg+2) ABC transporter (ubtake, periplasm) (EC 3.6.3.2), encoded by k141_10_86 or k141_3_214.
- Nitrous oxide [periplasm] <-> Nitrous oxide [cytosol]. Nitrious oxide transport (diffusion), spontaneous (no gene).
- 2 H+ [periplasm] + Sodium [cytosol] -> 2 H+ [cytosol] + Sodium [periplasm]. Sodium proton antiporter (H:NA is 2) (periplasm), encoded by k141_3_180.
- H+ [periplasm] + Sodium [cytosol] -> H+ [cytosol] + Sodium [periplasm]. Sodium transport out via proton antiport (cytoplasm to periplasm), encoded by k141_3_143 or k141_47_19.
- Ammonium [periplasm] <-> Ammonium [cytosol]. Ammonia reversible transport (periplasm), spontaneous (no gene).
- O2 [periplasm] <-> O2 [cytosol]. O2 transport via diffusion (periplasm), spontaneous (no gene).
- ATP [cytosol] + H2O [cytosol] + Salmochelin-S4-Fe-III [periplasm] -> ADP [cytosol] + H+ [cytosol] + Phosphate [cytosol] + Salmochelin-S4-Fe-III [cytosol]. Salmochelin S4 Fe III transport via ABC system periplasm, encoded by k141_78_112 and k141_78_113.
- FADH2 + 2 Salmochelin-S4-Fe-III -> FAD + 2 Fe2+ + 4 H+ + 2 Salmochelin-S4 in the cytosol. Salmochelin S4 Fe III reduction Fe III unloading, no gene assigned.
- H+ [periplasm] + Salmochelin-S4 [periplasm] -> H+ [cytosol] + Salmochelin-S4 [extracellular space]. Salmochelin S4 transport secretion periplasm, no gene assigned.
- H+ [periplasm] + Sulfate [periplasm] -> H+ [cytosol] + Sulfate [cytosol]. Sulfate transport in via proton symport (periplasm to cytoplasm), encoded by k141_47_6.
- ATP [cytosol] + H2O [cytosol] + Sulfate [periplasm] -> ADP [cytosol] + H+ [cytosol] + Phosphate [cytosol] + Sulfate [cytosol]. Sulfate transport via ABC system (periplasm) (EC 3.6.3.25), encoded by k141_34_28 or k141_60_118.
- ATP [cytosol] + H2O [cytosol] + Thiosulfate [periplasm] -> ADP [cytosol] + H+ [cytosol] + Phosphate [cytosol] + Thiosulfate [cytosol]. Thiosulfate transport via ABC system (periplasm) (EC 3.6.3.25), encoded by k141_34_28 or k141_60_118.
- ATP [cytosol] + Cadmium [cytosol] + H2O [cytosol] -> ADP [cytosol] + Cadmium [periplasm] + H+ [cytosol] + Phosphate [cytosol]. Cadmium (Cd+2) ABC transporter (periplasm) (EC 3.6.3.3, 3.6.3.46), encoded by k141_16_198 or k141_16_93.
- Cadmium [periplasm] -> Cadmium [cytosol]. Cadmium (+2) transport in via permease (no H+), encoded by k141_3_57.
- Cadmium [cytosol] + H+ [periplasm] -> Cadmium [periplasm] + H+ [cytosol]. Cadmium (Cd+2) transport out via proton antiport (periplasm), encoded by k141_16_34.
- 2 Chloride [cytosol] + H+ [periplasm] -> 2 Chloride [periplasm] + H+ [cytosol]. Chloride transport out via proton antiport (2:1) (periplasm), encoded by k141_41_84.
- Chloride [periplasm] -> Chloride [cytosol]. Chloride ion transport in via diffusion (periplasm), encoded by k141_41_84.
- ATP [cytosol] + Co2+ [cytosol] + H2O [cytosol] -> ADP [cytosol] + Co2+ [periplasm] + H+ [cytosol] + Phosphate [cytosol]. Cobalt (Co+2) ABC transporter (periplasm), encoded by k141_16_198 or k141_16_93 or k141_41_15.
- Co2+ [periplasm] -> Co2+ [cytosol]. Cobalt transport in via permease (no H+), encoded by k141_35_34 or k141_3_57.
- Co2+ [cytosol] + H+ [periplasm] -> Co2+ [periplasm] + H+ [cytosol]. Cobalt (Co+2) transport out via proton antiport (periplasm), encoded by k141_16_34.
- ATP [cytosol] + Co2+ [periplasm] + H2O [cytosol] -> ADP [cytosol] + Co2+ [cytosol] + H+ [cytosol] + Phosphate [cytosol]. Cobalt II transport via ABC system periplasm I, encoded by k141_16_88 or k141_41_15.
- ATP [cytosol] + Copper [cytosol] + H2O [cytosol] -> ADP [cytosol] + Copper [periplasm] + H+ [cytosol] + Phosphate [cytosol]. Copper (Cu+2) ABC transporter (periplasm) (EC 3.6.3.4), encoded by k141_16_198 or k141_16_93.
- Copper [periplasm] -> Copper [cytosol]. Copper transport in via permease (no H+), encoded by k141_3_57.
- ATP [cytosol] + H2O [cytosol] + Potassium [periplasm] -> ADP [cytosol] + H+ [cytosol] + Potassium [cytosol] + Phosphate [cytosol]. Potassium ABC transporter (periplasm) (EC 3.6.3.10, 3.6.3.12), encoded by (k141_16_197 and k141_16_198) or (k141_16_197 and k141_16_198 and k141_16_199) or (k141_16_197 and k141_16_198 and k141_16_201).
- H+ [periplasm] + Potassium [cytosol] -> H+ [cytosol] + Potassium [periplasm]. Potassium transport out via proton antiport (periplasm), encoded by k141_36_14 or k141_78_3.
- H+ [periplasm] + Potassium [periplasm] -> H+ [cytosol] + Potassium [cytosol]. Potassium transport in via proton symport (periplasm), encoded by k141_10_36 or k141_63_115 or (k141_10_36 and k141_63_115).
- H+ [periplasm] + Manganese [cytosol] -> H+ [cytosol] + Manganese [periplasm]. Manganese (Mn+2) transport out via proton antiport (periplasm), encoded by k141_16_34.
- Manganese [periplasm] -> Manganese [cytosol]. Manganese transport in via permease (no H+), encoded by k141_3_57.
- ATP [cytosol] + H2O [cytosol] + Manganese [periplasm] -> ADP [cytosol] + H+ [cytosol] + Manganese [cytosol] + Phosphate [cytosol]. Manganese Mn2 transport via ABC system periplasm (EC 3.6.3.35), encoded by k141_27_6 or k141_63_50 or (k141_63_110 and k141_63_50) or (k141_63_110 and k141_78_113).
- ATP [cytosol] + H2O [cytosol] + Nickel [cytosol] -> ADP [cytosol] + H+ [cytosol] + Nickel [periplasm] + Phosphate [cytosol]. Nickle (Ni+2) ABC transporter (periplasm) (EC 3.6.3.24), encoded by k141_16_198 or k141_16_93.
- Nickel [periplasm] -> Nickel [cytosol]. Nickel (+2) transport in via permease (no H+), encoded by k141_35_34.
- H+ [periplasm] + Nickel [cytosol] -> H+ [cytosol] + Nickel [periplasm]. Nickle (Ni+2) transport out via proton antiport (periplasm), encoded by k141_16_34.
- ATP [cytosol] + H2O [cytosol] + Nickel [periplasm] -> ADP [cytosol] + H+ [cytosol] + Nickel [cytosol] + Phosphate [cytosol]. Nickel transport via ABC system (uptake, periplasm) (EC 3.6.3.24), encoded by k141_41_15 or k141_63_26.
- ATP [cytosol] + H2O [cytosol] + Zinc [cytosol] -> ADP [cytosol] + H+ [cytosol] + Phosphate [cytosol] + Zinc [periplasm]. Zinc (Zn+2) ABC transporter, efflux (periplasm) (EC 3.6.3.5), encoded by k141_16_198 or k141_16_93.
- Zinc [periplasm] -> Zinc [cytosol]. Zinc transport in via permease (no H+), encoded by k141_3_57.
- H+ [periplasm] + Zinc [cytosol] -> H+ [cytosol] + Zinc [periplasm]. Zinc (Zn+2) transport out via proton antiport (periplasm), encoded by k141_16_34.
- ATP [cytosol] + H2O [cytosol] + Zinc [periplasm] -> ADP [cytosol] + H+ [cytosol] + Phosphate [cytosol] + Zinc [cytosol]. Zinc (Zn+2) transport via ABC system (periplasm) (EC 3.6.3.5), encoded by k141_27_6 or k141_63_50 or (k141_63_110 and k141_63_50).

Subsystem: Inorganic Ion Transport and Metabolism